Cardiolipin Biosynthesis CL(15:0/15:0/18:2(9Z,11Z)/25:0) (SMP0204428)

Organism: Homo sapiens
Category: Metabolite Pathway / Metabolic

Description
Cardiolipin (CL) is an important component of the inner mitochondrial membrane where it constitutes about 20% of the total lipid composition. It is essential for the optimal function of numerous enzymes that are involved in mitochondrial energy metabolism (Wikipedia). Cardiolipin biosynthesis occurs mainly in the mitochondria, but there also exists an alternative synthesis route for CDP-diacylglycerol that takes place in the endoplasmic reticulum. This second route may supplement this pathway. All membrane-localized enzymes are coloured dark green in the image. First, dihydroxyacetone phosphate (or glycerone phosphate) from glycolysis is used by the cytosolic enzyme glycerol-3-phosphate dehydrogenase [NAD(+)] to synthesize sn-glycerol 3-phosphate. Second, the mitochondrial outer membrane enzyme glycerol-3-phosphate acyltransferase esterifies an acyl-group to the sn-1 position of sn-glycerol 3-phosphate to form 1-acyl-sn-glycerol 3-phosphate (lysophosphatidic acid or LPA). Third, the enzyme 1-acyl-sn-glycerol-3-phosphate acyltransferase converts LPA into phosphatidic acid (PA or 1,2-diacyl-sn-glycerol 3-phosphate) by esterifying an acyl-group to the sn-2 position of the glycerol backbone. PA is then transferred to the inner mitochondrial membrane to continue cardiolipin synthesis. Fourth, magnesium-dependent phosphatidate cytidylyltransferase catalyzes the conversion of PA into CDP-diacylglycerol. Fifth, CDP-diacylglycerol--glycerol-3-phosphate 3-phosphatidyltransferase synthesizes phosphatidylglycerophosphate (PGP). Sixth, phosphatidylglycerophosphatase and protein-tyrosine phosphatase dephosphorylates PGP to form phosphatidylglycerol (PG). Last, cardiolipin synthase catalyzes the synthesis of cardiolipin by transferring a phosphatidyl group from a second CDP-diacylglycerol to PG. It requires a divalent metal cation cofactor.

References
PMID 16678169, PMID 21173190, PMID 22409430, PMID 16460752, PMID 24549054, PMID 7772607, PMID 14702039, PMID 17974005